Pathway: Other types of O-glycan biosynthesis - Streptomyces sp. CNQ-509
KEGG pathway strc00514
Organism: Streptomyces sp. CNQ-509 (Prokaryotes > Bacteria > Actinomycetota > Streptomyces)
Genes are placed on KEGG's reference pathway by orthology. The organism may not use every step.
Class: Metabolism > Glycan biosynthesis and metabolism

O-linked glycosylation is the attachment of monosaccharides to the hydroxyl groups of amino acids, mostly serine and threonine, and is found in eukaryotes, archaea and bacteria. O-glycans exhibit diverse types of modifications where the innermost monosaccharide is N-acetylgalactosamine (map00512), mannose in mammals (map00515), and others (this map) including N-acetylglucosamine, fucose, glucose, galactose, mannose in yeast and arabinose in plants.

Reactions
  Dolichyl phosphate D-mannose + [Protein]-L-serine <=> Dolichyl phosphate + G13027 (R07620, EC 2.4.1.109). Catalysed by dolichyl-phosphate-mannose-protein mannosyltransferase: AA958_12125.
